AGORA2 Acinetobacter baumannii OIFC109: Terpenoid backbone biosynthesis
Organism: Acinetobacter baumannii OIFC109
14 reactions and 8 genes.

1. 1-deoxy-D-xylulose 5-phosphate synthase, EC 4.1.3.37
   Glyceraldehyde 3-phosphate + H+ + Pyruvate -> CO2 + 1-deoxy-D-xylulose 5-phosphate  (cytosol)
   Genes: 903892.3.1678.peg
   MetaNetX MNXR55306

2. 1-deoxy-D-xylulose reductoisomerase, reversible, EC 1.1.1.267
   1-deoxy-D-xylulose 5-phosphate + H+ + NADPH <-> 2-C-methyl-D-erythritol 4-phosphate + NADP+  (cytosol)
   Genes: ACIN5109_RS16395
   MetaNetX MNXR1818

3. 2-C-methyl-D-erythritol 4-phosphate cytidylyltransferase, EC 2.7.7.60
   2-C-methyl-D-erythritol 4-phosphate + CTP + H+ -> 4-(cytidine 5-diphospho)-2-C-methyl-D-erythritol + Diphosphate  (cytosol)
   Genes: ACIN5109_RS16810
   MetaNetX MNXR69431

4. 4-(cytidine 5-diphospho)-2-C-methyl-D-erythritol kinase, EC 2.7.1.148
   4-(cytidine 5-diphospho)-2-C-methyl-D-erythritol + ATP -> 2-phospho-4-(cytidine 5-diphospho)-2-C-methyl-D-erythritol + ADP + H+  (cytosol)
   Genes: ACIN5109_RS0104820
   MetaNetX MNXR1102

5. 2-C-methyl-D-erythritol 2,4-cyclodiphosphate synthase, EC 4.6.1.12
   2-phospho-4-(cytidine 5-diphospho)-2-C-methyl-D-erythritol -> 2-C-methyl-D-erythritol 2,4-cyclodiphosphate + CMP  (cytosol)
   Genes: ACIN5109_RS16340
   MetaNetX MNXR3474

6. 2C-methyl-D-erythritol 2,4 cyclodiphosphate dehydratase, EC 1.17.7.1
   2-C-methyl-D-erythritol 2,4-cyclodiphosphate + NADH -> 1-hydroxy-2-methyl-2-(E)-butenyl 4-diphosphate + H2O + NAD+  (cytosol)
   Genes: ACIN5109_RS20670
   MetaNetX MNXR55700

7. 1-hydroxy-2-methyl-2-(E)-butenyl 4-diphosphate reductase (dmpp), EC 1.17.1.2
   1-hydroxy-2-methyl-2-(E)-butenyl 4-diphosphate + H+ + NADH -> Dimethylallyl diphosphate + H2O + NAD+  (cytosol)
   Genes: ACIN5109_RS13235
   MetaNetX MNXR68731

8. 4-hydroxy-3-methylbut-2-enyl diphosphate reductase (NADP), reversible, EC 1.17.1.2
   1-hydroxy-2-methyl-2-(E)-butenyl 4-diphosphate + H+ + NADPH <-> Dimethylallyl diphosphate + H2O + NADP+  (cytosol)
   Genes: ACIN5109_RS13235
   MetaNetX MNXR71767

9. 1-hydroxy-2-methyl-2-(E)-butenyl 4-diphosphate reductase (ipdp), EC 1.17.1.2
   1-hydroxy-2-methyl-2-(E)-butenyl 4-diphosphate + H+ + NADH -> H2O + Isopentenyl diphosphate + NAD+  (cytosol)
   Genes: ACIN5109_RS13235
   MetaNetX MNXR55660

10. all-trans-Heptaprenyltransferase, EC 2.5.1.90
   all-trans-Heptaprenyl diphosphate + Isopentenyl diphosphate -> all-trans-Octaprenyl diphosphate + Diphosphate  (cytosol)
   MetaNetX MNXR74518

11. trans-hexaprenyltranstransferase, EC 2.5.1.30
   all-trans-Hexaprenyl diphosphate + Isopentenyl diphosphate -> all-trans-Heptaprenyl diphosphate + Diphosphate  (cytosol)
   MetaNetX MNXR69238

12. Hexaprenyl-pyrophosphate-synthase, EC 2.5.1.83
   Farnesyl diphosphate + 3 Isopentenyl diphosphate -> all-trans-Hexaprenyl diphosphate + 3 Diphosphate  (cytosol)
   MetaNetX MNXR57406

13. isopentenyl-diphosphateNAD(P)+ oxidoreductase, EC 1.17.1.2
   1-hydroxy-2-methyl-2-(E)-butenyl 4-diphosphate + H+ + NADPH -> H2O + Isopentenyl diphosphate + NADP+  (cytosol)
   Genes: ACIN5109_RS13235
   MetaNetX MNXR57060

14. solanesyl-diphosphate:4-hydroxybenzoate nonaprenyltransferase
   4-hydroxybenzoate + all-trans-Nonaprenyl diphosphate; solanesyl diphosphate <-> Nonaprenyl-4-hydroxybenzoate + Diphosphate  (cytosol)
   Genes: ACIN5109_RS06580

Genes: ACIN5109_RS0104820, ACIN5109_RS13235, ACIN5109_RS16395, 903892.3.1678.peg, ACIN5109_RS20670, ACIN5109_RS16340, ACIN5109_RS16810, ACIN5109_RS06580